# Steroid degradation - Leclercia sp. J807
KEGG pathway lea00984
Organism: Leclercia sp. J807 (Prokaryotes > Bacteria > Enterobacteria > Leclercia)
Genes are placed on KEGG's reference pathway by orthology. The organism may not use every step.
Class: Metabolism > Xenobiotics biodegradation and metabolism

Reactions:
* 3-[(3aS,4S,5R,7aS)-5-Hydroxy-7a-methyl-1-oxooctahydro-1H-inden-4-yl]-3-oxopropanoyl-CoA => Acetyl-CoA + (3aS,4S,5R,7aS)-5-Hydroxy-7a-methyl-1-oxooctahydro-1H-indene-4-carboxyl-CoA. 3-[(3aS,4S,5R,7aS)-5-Hydroxy-7a-methyl-1-oxooctahydro-1H-inden-4-yl]-3-oxopropanoyl-CoA + CoA <=> (3aS,4S,5R,7aS)-5-Hydroxy-7a-methyl-1-oxooctahydro-1H-indene-4-carboxyl-CoA + Acetyl-CoA (R13479, EC 2.3.1.16). Catalysed by acetyl-CoA acyltransferase: fadI (GNG26_15880), fadA (GNG26_21120).
* 9-Carboxy-6-methyl-3,7-dioxononanoyl-CoA => Acetyl-CoA + 7-Carboxy-4-methyl-5-oxoheptanoyl-CoA. 9-Carboxy-6-methyl-3,7-dioxononanoyl-CoA + CoA <=> 7-Carboxy-4-methyl-5-oxoheptanoyl-CoA + Acetyl-CoA (R13483, EC 2.3.1.16). Catalysed by acetyl-CoA acyltransferase: fadI, fadA.
* 3,24-Dioxocholest-4-en-26-oyl-CoA => Propanoyl-CoA + 3-Oxochol-4-en-24-oyl-CoA. 3,24-Dioxocholest-4-en-26-oyl-CoA + CoA <=> 3-Oxochol-4-en-24-oyl-CoA + Propanoyl-CoA (R13467, EC 2.3.1.16). Catalysed by acetyl-CoA acyltransferase: fadI, fadA.
* 3,22-Dioxochol-4-en-24-oyl-CoA => Acetyl-CoA + 3-Oxopregnene-20-carboxyl-CoA. 3,22-Dioxochol-4-en-24-oyl-CoA + CoA <=> 3-Oxopregnene-20-carboxyl-CoA + Acetyl-CoA (R13471, EC 2.3.1.16). Catalysed by acetyl-CoA acyltransferase: fadI, fadA.
